Nucleotides and nucleic acids in an organism or community that the file does not name
Subsystem of SRR9222448.asm1 (Gibbons-Lab/2021_microbiome_course_data), a genome-scale metabolic model of an organism or community that the file does not name. It holds 10 reactions and 8 genes.
The model file names no subsystems; reactions are grouped by the subsystem or pathway that their identifiers have in BiGG, VMH, KEGG or MetaCyc, so a group may be only a fragment of its pathway.

1. Deoxycytidine kinase (ADADir), EC 2.7.1.145, 2.7.1.213, 2.7.1.74
   ATP + Deoxycytidine => ADP + DCMP + H+  (cytosol)
   Genes: k141_119_121 or k141_15_15
   Rhea 46040, 46041; KEGG R01666; MetaNetX MNXR95433

2. Deoxyinosine kinase (DINSK)
   ATP + Deoxyinosine => ADP + DIMP C10H12N4O7P + H+  (cytosol)
   Genes: k141_68_8
   MetaNetX MNXR97464

3. NAD kinase  GTP (NADK1), EC 2.7.1.23
   GTP + NAD+ => GDP + H+ + NADP+  (cytosol)
   Genes: k141_119_83
   MetaNetX MNXR101883

4. NAD kinase  dATP (NADK2), EC 2.7.1.23
   DATP + NAD+ => DADP + H+ + NADP+  (cytosol)
   Genes: k141_119_83
   MetaNetX MNXR101884

5. NAD kinase  dGTP (NADK3), EC 2.7.1.23
   DGTP + NAD+ => DGDP + H+ + NADP+  (cytosol)
   Genes: k141_119_83
   MetaNetX MNXR101885

6. NAD kinase  dCTP (NADK4), EC 2.7.1.23
   DCTP + NAD+ => DCDP + H+ + NADP+  (cytosol)
   Genes: k141_119_83
   MetaNetX MNXR101886

7. NAD kinase  dTTP (NADK5), EC 2.7.1.23
   DTTP + NAD+ => DTDP + H+ + NADP+  (cytosol)
   Genes: k141_119_83
   MetaNetX MNXR101887

8. Phosphoribosylformylglycinamidine synthase (PRFGS_1), EC 6.3.5.3
   ATP + N2-Formyl-N1-(5-phospho-D-ribosyl)glycinamide + L-Glutamine + H2O => ADP + 2-(Formamido)-N1-(5-phospho-D-ribosyl)acetamidine + L-Glutamate + 2 H+ + Phosphate  (cytosol)
   Genes: (k141_119_130 and k141_119_131) or (k141_119_129 and k141_119_130 and k141_119_131)
   Rhea 17129, 17130; MetaNetX MNXR138721

9. Phosphoribosylaminoimidazole synthetase (PRAIS_1), EC 6.3.3.1
   ATP + 2-(Formamido)-N1-(5-phospho-D-ribosyl)acetamidine => ADP + 5-amino-1-(5-phospho-D-ribosyl)imidazole + H+ + Phosphate  (cytosol)
   Genes: k141_119_133
   Rhea 23032, 23033; MetaNetX MNXR138720

10. Uricase (URIC), EC 1.7.3.3
   2 H2O + O2 + Urate => Allantoin + CO2 + Hydrogen peroxide  (cytosol)
   Rhea 30651, 30652; MetaNetX MNXR105159